Alternate Carbon Metabolism in Homo sapiens
Subsystem of Homo sapiens (matthiaskoenig/cy3sbml), a genome-scale metabolic model of Homo sapiens. It holds 16 reactions and 31 genes.
The model file names no subsystems; reactions are grouped by the subsystem or pathway that their identifiers have in BiGG, VMH, KEGG or MetaCyc, so a group may be only a fragment of its pathway.

1. N-Acetylneuraminate lyase (ACNML), EC 4.1.3.3
   N-Acetylneuraminate <=> Pyruvate + N-Acetyl-D-mannosamine  (cytosol)
   Genes: Nans_AT1

2. N-acetyl-D-mannosamine kinase (AMANK), EC 2.7.1.60
   N-Acetyl-D-mannosamine + ATP => H+ + ADP + N-Acetyl-D-mannosamine 6-phosphate  (cytosol)
   Genes: Nagk_AT1

3. N-acetylglucosamine-6-phosphate deacetylase (AGDC), EC 3.5.1.25
   H2O + N-Acetyl-D-glucosamine 6-phosphate => Acetate + D-Glucosamine 6-phosphate  (cytosol)
   Genes: Cgi_14_AT1

4. glucosamine-6-phosphate deaminase (G6PDA), EC 3.5.99.6
   H2O + D-Glucosamine 6-phosphate => D-Fructose 6-phosphate + Ammonium  (cytosol)
   Genes: Gnpda1_AT1

5. mannose-6-phosphate isomerase (MAN6PI), EC 5.3.1.8
   D-Mannose 6-phosphate <=> D-Fructose 6-phosphate  (cytosol)
   Genes: Mpi_AT1

6. aldehyde dehydrogenase (acetaldehyde, NAD) (ALDD2x), EC 1.2.1.3, 1.2.1.5
   H2O + NAD+ + Acetaldehyde => Acetate + 2 H+ + NADH  (cytosol)
   Genes: Aldh9a1_AT1 or Aldh1a2_AT2 or Aldh3a1_AT1 or Aldh1a1_AT1

7. galactokinase (GALKr), EC 2.7.1.6
   D-Galactose + ATP => alpha-D-Galactose 1-phosphate + H+ + ADP  (cytosol)
   Genes: Galk1_AT1

8. UDPglucose--hexose-1-phosphate uridylyltransferase (UGLT), EC 2.7.7.12
   alpha-D-Galactose 1-phosphate + UDPglucose <=> UDPgalactose + D-Glucose 1-phosphate  (cytosol)
   Genes: Galt_AT2 or Galt_AT1 or Galt_AT3

9. phosphoglucomutase (PGMT), EC 5.4.2.2, 5.4.2.5, 5.4.2.8
   D-Glucose 1-phosphate <=> D-Glucose 6-phosphate  (cytosol)
   Genes: PGM2

10. UDPglucose 4-epimerase (UDPG4E), EC 5.1.3.2
   UDPglucose <=> UDPgalactose  (cytosol)
   Genes: Gale_AT2 or Gale_AT1

11. glycerol kinase (GLYK), EC 2.7.1.30
   Glycerol + ATP => Glycerol 3-phosphate + H+ + ADP  (cytosol)
   Genes: Gk_AT2 or Gkp3_AT1 or Gk_AT1 or Gk2_AT1

12. hexokinase (D-mannose:ATP) (HEX4), EC 2.7.1.1, 2.7.1.7
   ATP + D-Mannose => H+ + ADP + D-Mannose 6-phosphate  (cytosol)
   Genes: Flj22761_AT1 or Hk1_AT5 or Hk1_AT4 or Hk1_AT1 or Hk1_AT3 or Hk1_AT2 or Hk3_AT1 or Hk2_AT1

13. phosphomannomutase (PMANM), EC 5.4.2.8
   D-Mannose 1-phosphate <=> D-Mannose 6-phosphate  (cytosol)
   Genes: PGM2 or Pmm2_AT1

14. hexokinase (D-fructose:ATP) (HEX7), EC 2.7.1.1, 2.7.1.4
   D-Fructose + ATP => H+ + ADP + D-Fructose 6-phosphate  (cytosol)
   Genes: Flj22761_AT1 or Hk2_AT1 or Hk1_AT1 or Hk1_AT4 or Hk3_AT1 or Hk1_AT5 or Hk1_AT3 or Hk1_AT2

15. phosphopentomutase (PPM), EC 5.4.2, 5.4.2.2, 5.4.2.7
   alpha-D-Ribose 1-phosphate <=> alpha-D-Ribose 5-phosphate  (cytosol)
   Genes: Pgm1_AT1

16. xylulokinase (XYLK), EC 2.7.1.17
   D-Xylulose + ATP => D-Xylulose 5-phosphate + H+ + ADP  (cytosol)
   Genes: Xylb_AT1